Pentose phosphate pathway in Bacteroides ovatus ATCC 8483
Subsystem of . (ModelSEED/MicrobiomeNotebooks), a genome-scale metabolic model of Bacteroides ovatus ATCC 8483. It holds 13 reactions and 15 genes.
The model file names no subsystems; reactions are grouped by the subsystem or pathway that their identifiers have in BiGG, VMH, KEGG or MetaCyc, so a group may be only a fragment of its pathway.

1. ATP:D-ribose 5-phosphotransferase (rxn00772_c0), EC 2.7.1.15
   ATP + D-Ribose -> ADP + H+ + ribose-5-phosphate  (cytosol)
   Genes: EMALNL_03265 or EMALNL_03370 or EMALNL_07365

2. D-ribose-5-phosphate aldose-ketose-isomerase (rxn00777_c0), EC 5.3.1.6
   ribose-5-phosphate <-> D-Ribulose5-phosphate  (cytosol)
   Genes: EMALNL_24290 or EMALNL_14950

3. D-Ribulose-5-phosphate 3-epimerase (rxn01116_c0), EC 5.1.3.1
   D-Ribulose5-phosphate <-> D-Xylulose5-phosphate  (cytosol)
   Genes: EMALNL_09390

4. Sedoheptulose-7-phosphate:D-glyceraldehyde-3-phosphate glycolaldehyde transferase (rxn01200_c0), EC 2.2.1.1
   Glyceraldehyde3-phosphate + Sedoheptulose7-phosphate <-> ribose-5-phosphate + D-Xylulose5-phosphate  (cytosol)
   Genes: EMALNL_14955

5. ATP:D-ribose-5-phosphate diphosphotransferase (rxn00770_c0), EC 2.7.6.1
   ATP + ribose-5-phosphate <-> AMP + H+ + PRPP  (cytosol)
   Genes: EMALNL_18340

6. ATP:2-dehydro-3-deoxy-D-gluconate 6-phosphotransferase (rxn01123_c0), EC 2.7.1.178, 2.7.1.45
   ATP + 2-keto-3-deoxygluconate -> ADP + H+ + 2-Keto-3-deoxy-6-phosphogluconate  (cytosol)
   Genes: EMALNL_20290

7. 2-dehydro-3-deoxy-D-gluconate-6-phosphate D-glyceraldehyde-3-phosphate-lyase (rxn03884_c0), EC 4.1.2.-, 4.1.2.14
   2-Keto-3-deoxy-6-phosphogluconate -> Pyruvate + Glyceraldehyde3-phosphate  (cytosol)
   Genes: EMALNL_20285

8. 2-dehydro-3-deoxy-D-gluconate D-glyceraldehyde-lyase (pyruvate-forming) (rxn15750_c0), EC 4.1.2.-, 4.1.2.51
   2-keto-3-deoxygluconate <-> Pyruvate + D-Glyceraldehyde  (cytosol)
   Genes: EMALNL_20285

9. sedoheptulose-7-phosphate:D-glyceraldehyde-3-phosphate glyceronetransferase (rxn01333_c0), EC 2.2.1.2
   Glyceraldehyde3-phosphate + Sedoheptulose7-phosphate <-> D-fructose-6-phosphate + D-Erythrose4-phosphate  (cytosol)
   Genes: EMALNL_22550

10. 2-deoxy-D-ribose-5-phosphate acetaldehyde-lyase (D-glyceraldehyde-3-phosphate-forming) (rxn00784_c0), EC 4.1.2.4
   deoxyribose-5-phosphate <-> Acetaldehyde + Glyceraldehyde3-phosphate  (cytosol)
   Genes: EMALNL_05705

11. 6-Phospho-D-glucono-1,5-lactone lactonohydrolase (rxn01476_c0), EC 3.1.1.31
   H2O + 6-phospho-D-glucono-1-5-lactone -> H+ + 6-Phospho-D-gluconate  (cytosol)
   Genes: EMALNL_15730 or EMALNL_12170 or EMALNL_15730

12. 6-Phospho-D-gluconate:NADP+ 2-oxidoreductase (decarboxylating) (rxn01115_c0), EC 1.1.1.351, 1.1.1.44
   NADP + 6-Phospho-D-gluconate -> NADPH + CO2 + D-Ribulose5-phosphate  (cytosol)
   Genes: EMALNL_15720

13. Deoxyribokinase (rxn01987_c0), EC 2.7.1.15
   ADP + H+ + deoxyribose-5-phosphate <-> ATP + Thyminose  (cytosol)
   Genes: EMALNL_03265 or EMALNL_03370 or EMALNL_07365